Lactobacillus plantarum strain FlyG9.2.5 (Tjmoutinho/Lactobacillus): Glycine, serine and threonine metabolism
Organism: Lactiplantibacillus plantarum
21 reactions and 29 genes.
The model file names no subsystems; reactions are grouped by the subsystem or pathway that their identifiers have in BiGG, VMH, KEGG or MetaCyc, so a group may be only a fragment of its pathway.

1. ATP:L-aspartate 4-phosphotransferase, EC 2.7.2.4
   ATP + L-Aspartate ⇌ ADP + 4-Phospho-L-aspartate  (cytosol)
   Genes: (1590_._611_._peg_._2999 or 1590_._611_._peg_._693) or 1590_._611_._peg_._2091

2. L-Aspartate-4-semialdehyde:NADP+ oxidoreductase (phosphorylating), EC 1.2.1.11
   NADPH + H+ + 4-Phospho-L-aspartate → NADP + Phosphate + L-Aspartate4-semialdehyde  (cytosol)
   Genes: 1590_._611_._peg_._2135 or 1590_._611_._peg_._2135

3. L-Homoserine:NAD+ oxidoreductase, EC 1.1.1.3
   NAD + L-Homoserine ⇌ NADH + H+ + L-Aspartate4-semialdehyde  (cytosol)
   Genes: (1590_._611_._peg_._2433 or 1590_._611_._peg_._920) or (1590_._611_._peg_._2433 or 1590_._611_._peg_._920)

4. L-Homoserine:NADP+ oxidoreductase, EC 1.1.1.3
   NADP + L-Homoserine ⇌ NADPH + H+ + L-Aspartate4-semialdehyde  (cytosol)
   Genes: (1590_._611_._peg_._2433 or 1590_._611_._peg_._920) or (1590_._611_._peg_._2433 or 1590_._611_._peg_._920)

5. ATP:(R)-glycerate 3-phosphotransferase, EC 2.7.1.31
   ATP + Glycerate ⇌ ADP + H+ + 3-Phosphoglycerate  (cytosol)
   Genes: 1590_._611_._peg_._3382

6. 3-Phospho-D-glycerate:NAD+ 2-oxidoreductase, EC 1.1.1.95
   NAD + 3-Phosphoglycerate ⇌ NADH + H+ + 3-Phosphonooxypyruvate  (cytosol)
   Genes: 1590_._611_._peg_._1534 or 1590_._611_._peg_._2834

7. 3-Phosphoserine:2-oxoglutarate aminotransferase, EC 2.6.1.52
   2-Oxoglutarate + phosphoserine ⇌ L-Glutamate + 3-Phosphonooxypyruvate  (cytosol)
   Genes: 1590_._611_._peg_._1533

8. D-Glycerate:NADP+ 2-oxidoreductase, EC 1.1.1.79, 1.1.1.81
   NADP + Glycerate ⇌ NADPH + H+ + Hydroxypyruvate  (cytosol)
   Genes: 1590_._611_._peg_._3232 or 1590_._611_._peg_._3232

9. D-Glycerate:NAD+ 2-oxidoreductase, EC 1.1.1.26, 1.1.1.29, 1.1.1.81
   NAD + Glycerate ⇌ NADH + H+ + Hydroxypyruvate  (cytosol)
   Genes: 1590_._611_._peg_._3232 or 1590_._611_._peg_._3232 or 1590_._611_._peg_._3232

10. ATP:L-homoserine O-phosphotransferase, EC 2.7.1.39
   ATP + L-Homoserine ⇌ ADP + H+ + O-Phospho-L-homoserine  (cytosol)
   Genes: 1590_._611_._peg_._921

11. O-phospho-L-homoserine phosphate-lyase (adding water;L-threonine-forming), EC 4.2.3.1, 4.2.99.2
   H2O + O-Phospho-L-homoserine → Phosphate + L-Threonine  (cytosol)
   Genes: 1590_._611_._peg_._2803 or 1590_._611_._peg_._2804

12. L-Arginine:glycine amidinotransferase, EC 2.1.4.1
   Glycine + L-Arginine ⇌ Ornithine + Glycocyamine  (cytosol)
   Genes: 1590_._611_._peg_._329

13. rxn12191, EC 1.1.1.-, 1.1.1.1
   NADP + Choline ⇌ NADPH + H+ + Betaine aldehyde  (cytosol)
   Genes: 1590_._611_._peg_._1183 or 1590_._611_._peg_._1420 or 1590_._611_._peg_._18 or 1590_._611_._peg_._2563 or 1590_._611_._peg_._2678

14. choline dehydrogenase, EC 1.1.1.1
   NAD + Choline ⇌ NADH + H+ + Betaine aldehyde  (cytosol)
   Genes: 1590_._611_._peg_._1183 or 1590_._611_._peg_._1420 or 1590_._611_._peg_._18 or 1590_._611_._peg_._2563 or 1590_._611_._peg_._2678

15. L-cystathionine cysteine-lyase (deaminating; 2-oxobutanoate-forming), EC 4.4.1.1
   H2O + Cystathionine → NH3 + L-Cysteine + 2-Oxobutyrate  (cytosol)
   Genes: 1590_._611_._peg_._1493

16. L-serine hydro-lyase (adding hydrogen sulfide, L-cysteine-forming), EC 4.2.1.22
   L-Serine + H+ + H2S ⇌ H2O + L-Cysteine  (cytosol)
   Genes: 1590_._611_._peg_._1492

17. D-serine ammonia-lyase, EC 4.3.1.18
   D-Serine → NH3 + Pyruvate  (cytosol)
   Genes: 1590_._611_._peg_._2821

18. L-serine ammonia-lyase, EC 4.2.1.13, 4.3.1.17, 4.3.1.19
   L-Serine → NH3 + Pyruvate  (cytosol)
   Genes: 1590_._611_._peg_._2172 and 1590_._611_._peg_._2173

19. 5,10-Methylenetetrahydrofolate:glycine hydroxymethyltransferase, EC 2.1.2.1
   H2O + Glycine + 5-10-Methylenetetrahydrofolate ⇌ L-Serine + Tetrahydrofolate  (cytosol)
   Genes: 1590_._611_._peg_._764

20. L-serine hydro-lyase [adding 1-C-(indol-3-yl)glycerol 3-phosphate; L-tryptophan and glyceraldehyde-3-phosphate-forming], EC 4.2.1.20
   L-Serine + Indoleglycerol phosphate → H2O + L-Tryptophan + Glyceraldehyde3-phosphate  (cytosol)
   Genes: 1590_._611_._peg_._11 and 1590_._611_._peg_._12

21. S-aminomethyldihydrolipoylprotein:(6S)-tetrahydrofolate aminomethyltransferase (ammonia-forming), EC 2.1.2.10
   Tetrahydrofolate + S-Aminomethyldihydrolipoylprotein → NH3 + 5-10-Methylenetetrahydrofolate + Dihydrolipolprotein  (cytosol)
   Genes: 1590_._611_._peg_._2768

Genes: 1590_._611_._peg_._2172, 1590_._611_._peg_._2173, 1590_._611_._peg_._2999, 1590_._611_._peg_._693, 1590_._611_._peg_._2091, 1590_._611_._peg_._3382, 1590_._611_._peg_._764, 1590_._611_._peg_._2433, 1590_._611_._peg_._920, 1590_._611_._peg_._2135, 1590_._611_._peg_._3232, 1590_._611_._peg_._921, 1590_._611_._peg_._329, 1590_._611_._peg_._1183, 1590_._611_._peg_._1420, 1590_._611_._peg_._18, 1590_._611_._peg_._2563, 1590_._611_._peg_._2678, 1590_._611_._peg_._2803, 1590_._611_._peg_._2804, 1590_._611_._peg_._1492, 1590_._611_._peg_._1534, 1590_._611_._peg_._2834, 1590_._611_._peg_._2768, 1590_._611_._peg_._1493, 1590_._611_._peg_._2821, 1590_._611_._peg_._11, 1590_._611_._peg_._12, 1590_._611_._peg_._1533